One subsystem of Th17_SpecificModel_matlab (HelikarLab/COMO), a genome-scale metabolic model of Homo sapiens: 1789 reactions (part 1 of 2).

- 0.50563 L-Alanine + 0.35926 L-Arginine + 0.27942 L-Asparagine + 0.35261 L-Aspartate + 20.7045 Adenosine Triphosphate + 0.020401 Cholesterol + 0.011658 Cardiolipin + 0.039036 Cytidine-5'-Triphosphate + 0.046571 L-Cysteine + 0.27519 D-Glucose 6-Phosphate + 0.326 L-Glutamine + 0.38587 L-Glutamate + 0.53889 Glycine + 0.036117 Guanosine-5'-Triphosphate + 20.6508 Water + 0.12641 L-Histidine + 0.28608 L-Isoleucine + 0.54554 L-Leucine + 0.59211 L-Lysine + 0.15302 L-Methionine + 0.023315 1-Phosphatidyl-1D-Myo-Inositol + 0.15446 Phosphatidylcholine + 0.055374 Phosphatidylethanolamine + 0.002914 Phosphatidylglycerol + 0.25947 L-Phenylalanine + 0.41248 L-Proline + 0.005829 Phosphatidylserine + 0.39253 L-Serine + 0.017486 Sphingomyelin + 0.31269 L-Threonine + 0.013306 L-Tryptophan + 0.15967 L-Tyrosine + 0.053446 Uridine-5'-TrIphosphate + 0.35261 L-Valine -> 20.6508 Adenosine Diphosphate + 20.6508 Proton + 20.6508 Orthophosphate in the cytoplasm. biomass_maintenance, no gene assigned.
- 20.7045 Adenosine Triphosphate + 0.020401 Cholesterol + 0.011658 Cardiolipin + 0.27519 D-Glucose 6-Phosphate + 20.6508 Water + 0.023315 1-Phosphatidyl-1D-Myo-Inositol + 0.15446 Phosphatidylcholine + 0.055374 Phosphatidylethanolamine + 0.002914 Phosphatidylglycerol + 0.005829 Phosphatidylserine + 0.017486 Sphingomyelin -> 20.6508 Adenosine Diphosphate + 20.6508 Proton + 20.6508 Orthophosphate in the cytoplasm. biomass_maintenance_noTrTr, no gene assigned.
- 0.50563 L-Alanine [cytoplasm] + 0.35926 L-Arginine [cytoplasm] + 0.27942 L-Asparagine [cytoplasm] + 0.35261 L-Aspartate [cytoplasm] + 20.7045 Adenosine Triphosphate [cytoplasm] + 0.020401 Cholesterol [cytoplasm] + 0.011658 Cardiolipin [cytoplasm] + 0.039036 Cytidine-5'-Triphosphate [cytoplasm] + 0.046571 L-Cysteine [cytoplasm] + 0.013183 Deoxyadenosine Triphosphate [nucleus] + 0.009442 Deoxycytidine-5'-Triphosphate [nucleus] + 0.009898 Deoxyguanosine-5'-Triphosphate [nucleus] + 0.013091 Deoxythymidine-5'-Triphosphate [nucleus] + 0.27519 D-Glucose 6-Phosphate [cytoplasm] + 0.326 L-Glutamine [cytoplasm] + 0.38587 L-Glutamate [cytoplasm] + 0.53889 Glycine [cytoplasm] + 0.036117 Guanosine-5'-Triphosphate [cytoplasm] + 20.6508 Water [cytoplasm] + 0.12641 L-Histidine [cytoplasm] + 0.28608 L-Isoleucine [cytoplasm] + 0.54554 L-Leucine [cytoplasm] + 0.59211 L-Lysine [cytoplasm] + 0.15302 L-Methionine [cytoplasm] + 0.023315 1-Phosphatidyl-1D-Myo-Inositol [cytoplasm] + 0.15446 Phosphatidylcholine [cytoplasm] + 0.055374 Phosphatidylethanolamine [cytoplasm] + 0.002914 Phosphatidylglycerol [cytoplasm] + 0.25947 L-Phenylalanine [cytoplasm] + 0.41248 L-Proline [cytoplasm] + 0.005829 Phosphatidylserine [cytoplasm] + 0.39253 L-Serine [cytoplasm] + 0.017486 Sphingomyelin [cytoplasm] + 0.31269 L-Threonine [cytoplasm] + 0.013306 L-Tryptophan [cytoplasm] + 0.15967 L-Tyrosine [cytoplasm] + 0.053446 Uridine-5'-TrIphosphate [cytoplasm] + 0.35261 L-Valine [cytoplasm] -> 20.6508 Adenosine Diphosphate [cytoplasm] + 20.6508 Proton [cytoplasm] + 20.6508 Orthophosphate [cytoplasm]. biomass_reaction_R3D, no gene assigned.
- Adenosine Triphosphate + Water -> Adenosine Diphosphate + Proton + Orthophosphate in the cytoplasm. DM_atp_c_, no gene assigned.
- Proton [extracellular] + 1D-Myo-Inositol 1-Phosphate [extracellular] <-> Proton [cytoplasm] + 1D-Myo-Inositol 1-Phosphate [cytoplasm]. Transport of Myo-Inositol 1-Phosphate, Proton Symport, no gene assigned. These results demonstrate the inhibitory influence of IP3-IP6 on the uptake and transport of Fe and Zn and suport the usefulnes of the Caco-2 human cel line as an apropriate model for evaluating the efects of specifc dietary factors on trace metal bioavailabilty.
Boundary reactions, cytoplasm, leaves the system: 12-Dehydrocholic acid; 12-Oxodeoxycholic acid; 12oxo-3alpha,7alpha-Dihydroxy-5beta-cholan-24-oic acid; 3-Dehydrochenodeoxychollyc acid; 7oxo-3alpha-hydroxy-5beta-cholan-24-oic acid; 3-Dehydrocholic acid; 3oxo-7alpha,12alpha-Dihydroxy-5beta-cholan-24-oic acid; 3-dehydro-Deoxycholate; 3-dehydro-Lithocholate; 4-Aminobutanoate; 4-S-Glutathionyl-5,6-Dihydroxyindoline; 5-S-Cysteinyldopamine; 6-Hydroxydopamine-Quinone; 7-Dehydrochenodeoxycholic acid; 7oxo-3alpha-hydroxy-5beta-cholan-24-oic acid; 7-Dehydrocholic acid; 7-Oxodeoxycholic acid; 7oxo-3alpha,12alpha-Dihydroxy-5beta-cholan-24-oic acid; Acetylcholine; Adenosine-5'-Diphosphate-D-Ribose 2-Phosphate; Adrenaline; 2-Oxoglutarate; Anthranilate; L-Ascorbate; Alpha-Tocotrienol; Band Membrane Protein (Methylated, Universal, Erythrocyte -> 2.1,3,4.1); Beta-Tocopherol; N-Acetylmethionine; Cholic acid-24glucuronide, CA-24G; Cholic acid 3-sulfate; Chenodeoxycholic acid-24glucuronide, CDCA-24G; Chenodeoxycholic acid-3glucuronide, CDCA-3G; 5-S-Cysteinyldopa; 5,6-Indolequinone-2-Carboxylate; Dopaminochrome; 5-S-Glutathionyl-Dopamine; 5-S-Glutathionyl-L-Dopa; Coprostanol; Deoxycholic acid-24glucuronide, CDA-24G; Deoxycholic acid-3glucuronide, CDA-3G; Deoxycholic acid 3-sulfate; Dopamine; Folate; Formate; D-Galactosamine; Glycocholic acid 3-sulfate; Glycochenodeoxycholic acid 3-sulfate; Glycodeoxycholic acid 3-sulfate; Glycoursodeoxycholic acid 3-sulfate; Hyocholic acid-24glucuronide, HCA-24G; Hyocholic acid-6glucuronide, HCA-6G; Hyodeoxycholic acid-24glucuronide, HDCA-24G; Hyodeoxycholic acid-6glucuronide, HDCA-6G; 2-Hydroxyhexadecanal; Histamine; Hyocholic acid; gamma-Muricholate; Isochenodeoxycholic acid; 3beta,7alpha-Dihydroxy-5beta-cholanic acid; Indole-5,6-Quinone; Isochenodeoxycholic acid; 3beta,7alpha,12alpha-Trihydroxy-5beta-cholanic acid; Potassium; 2-Keto-3-Deoxy-D-Glycero-D-Galactononic Acid; Kynurenic Acid; Lithocholic acid-24glucuronide, CDCA-24G; Lithocholic acid-3glucuronide, CDCA-3G; Lithocholic acid 3-sulfate; L-Cystine; L-Kynurenine; Melanin; 1D-Myo-Inositol 1,3,4,5-Tetrakisphosphate; 1D-Myo-Inositol 1,3,4-Trisphosphate; 1D-Myo-Inositol 1,4,5-Trisphosphate; (1R,2R,3R,4R,5R,6S)-2,3,5,6-Tetrahydroxy-4-(Phosphonatooxy)Cyclohexyl Phosphate; Menaquinone-10; Menaquinone-11; Menaquinone-7; Menaquinone-8; Menaquinone-9; Myelin Sheath; Sodium; Nicotinamide; Nitrite; Norepinephrine; Phosphatidylcholine; Phosphocreatine; Phosphatidylethanolamine; Phytosphingosine-1-Phosphate; (R)-Pantothenate; Spermine; Serotonin; Taurine; Taurocholic acid 3-sulfate; Taurochenodeoxycholic acid 3-sulfate; Taurodeoxycholic acid 3-sulfate; Taurohyocholic acid; N-(3alpha,6alpha,7alpha-Trihydroxy-5beta-cholan-24-oyl)taurine; Tachysterol 3; Tauroursodeoxycholic acid 3-sulfate; Tyramine; Ursocholic acid; 3alpha,7beta,12alpha-Trihydroxy-5beta-cholan-24-oic acid; 3alpha,7beta,12alpha-Trihydroxy-5beta-cholanic acid; 7beta-Hydroxyisocholic acid; 7-Epicholic acid; Ursodeoxycholic acid 3-sulfate; (+)-Gama-Tocopherol.
Boundary reactions, nucleus, leaves the system: 13-Cis-Oxo-Retinoic Acid; 13-Cis-Retinoate; 15S-Hydroperoxyeicosatetraenoate; Calcitriol; 4-Aminobutanoate; Biotin; Deoxyadenosine Triphosphate; Deoxycytidine-5'-Triphosphate; Deoxyguanosine-5'-Triphosphate; Deoxythymidine-5'-Triphosphate; Gda1 Hs; Ganglioside Gm1; 4 Hydroxy Retinoic Acid; Iinosine-5'-Triphosphate; 4-Oxo-13-Cis-Retinoate; 1-Phosphatidyl-1D-Myo-Inositol 3,5-Bisphosphate; All-Trans-Retinoate; (2S,3R)-2-Azaniumyl-3-Hydroxyoctadecyl Phosphate; Sphingosine 1-Phosphate.
Boundary reactions, endoplasmic_reticulum, leaves the system: 15S-Hydroperoxyeicosatetraenoate; 5(S)-Hydroperoxyeicosatetraenoic Acid; Deacylated-(Phosphoethanolaminyl-Dimannosyl),(Phosphoethanolaminyl)-Mannosyl-Glucosaminyl-Acylphosphatidylinositol; Deacylated-Glycophosphatidylinositol (Gpi)-Anchored Protein; Ethanolamine Phosphate; Glycophosphatidylinositol (Gpi) Signal Sequence (C-Terminal Peptide); M3Gacpail Prot Heparan Sulfate; ({[(mannosyl),(phosphoethanolaminyl)]-dimannosyl},{phosphoethanolaminyl})-mannosyl-glucosaminyl-acylphosphatidylinositol-Protein (M4B); Sodium; Phosphatidylethanolamine; Palmitoyl Coenzyme A (N-C16:0 Coenzyme A).
Boundary reactions, peroxisome, leaves the system: 15S-Hydroperoxyeicosatetraenoate; Sodium.
Boundary reactions, mitochondrion, leaves the system: 1-Alpha,24R,25-Trihydroxyvitamin D2; Trans-4-Hydroxy-L-Proline; Biotin; Cob(Ii)Alamin; Deoxyadenosine Triphosphate; Deoxycytidine-5'-Triphosphate; Deoxyguanosine-5'-Triphosphate; Deoxythymidine-5'-Triphosphate; Gd3; Thiamin.
Boundary reactions, lysosome, leaves the system: Protein Asparagine; Gd3; Protein-Linked Serine Residue (Glycosaminoglycan Attachment Site); Protein-Linked Serine Or Threonine Residue (O-Glycosylation Site).
Boundary reactions, Golgi, leaves the system: Core 5; Core 7; Core 8; Disialyl-T Antigen; Gd3; GlcNac-Alpha-1,4-Core 2; Potassium; ((N-Acetyl-D-Glucosaminyl)5-(Alpha-D-Mannosyl)2-Beta-D-Mannosyl-Diacetylchitobiosyl)-L-Asparagine (Protein); Sodium; Sialyl-Tn Antigen; T-Antigen (Core 1).
Boundary reactions, extracellular, leaves the system: 10-Formyltetrahydrofolate; 10-Formyltetrahydrofolate-[Glu](5); 10-Formyltetrahydrofolate-[Glu](6); 10-Formyltetrahydrofolate-[Glu](7); Fatty Acid 11-Cis-Retinol; 11-Deoxycortisol; 11-Deoxycorticosterone; 1,2-Diacyl-Sn-Glycerol (Didodecanoyl, N-C12:0); 12-Dehydrocholic acid; 12-Oxodeoxycholic acid; 12oxo-3alpha,7alpha-Dihydroxy-5beta-cholan-24-oic acid; 12 Hydroxy Arachidonic Acid; 12-Hydroperoxyeicosa-5,8,10,14-tetraenoate; 12-HT or M-VI, 12-hydroxy tacrolimus; (R)-Propane-1,2-Diol; 13-Cis-Retinoate; 13-Cis-Retinoyl Glucuronide; 13,31-O-Didesmethyl-tacrolimus; Trimethylenediaminium; 13-O-desmethyl tacrolimus, 13-DMT or M-I; 1,4-Dihydroxy-midazolam; 13,15-O-didesmethyl tacrolimus; 15, 31-O-Didesmethyl-tacrolimus; 15-DMT or M-III, 15-O-desmethyl tacrolimus; 15S-Hydroperoxyeicosatetraenoate; 15-Keto-Prostaglandin F2A; 17Alpha-Hydroxypregnenolone; 17Alpha-Hydroxyprogesterone; 18 Hydroxy Arachidonic Acid; 1-Alpha,25-Dihydroxyvitamin D2; Calcitriol; 1 Acyl Phosphoglycerol; 1-hydroxy S-ibuprofen; 1-hydroxy S-ibuprofen-glucuronide; 1'-OH-midazolam-glucuronide; 1-Methylnicotinamide; 1'-OH-midazolam; 21-Hydroxypregnenolone; 2,3-Cyclic Uridine-5'-Monophosphate; 24R,25-Dihyoxyvitamin D2; (24R)-24,25-Dihydroxycalciol; 2-Hydroxy-4-Nitrophenolate; 25-Hydroxyvitamin D2; Calcidiol; 2-Hydroxy-3-Methyl-Valerate; 2-hydroxy-atorvastatin-acid / ortho-hydroxy-atorvastatin acid; 2-hydroxy-atorvastatin-acyl-glucuronide; 2-hydroxy-atorvastatin-lactone / ortho-hydroxy-atorvastatin lactone; 2-hydroxy-atorvastatin-lactone-glucuronide; 2-Hydroxybutyrate; 2-hydroxy-R-ibuprofen; 2-hydroxy-S-ibuprofen; 2-hydroxy S-ibuprofen-glucuronide; 2-Hydroxy-Isovalerate; 2-Hydroxyphenylacetate; 2-Methyl-3-Hydroxy-Butyrate; 2-Methyl-3-Hydroxy-Valerate; 2-Methylcitrate; 2-Oxobutanoate; 2-Oxoadipate; 2-Phospho-D-Glycerate; 31-DMT or M-II, 31-O-desmethyl tacrolimus; 3,4-Dihydroxymandelate; 3,4-Dihydroxyphenylethyleneglycol; 3,4-Dihydroxyphenylethanol; (3,4-Dihydroxyphenyl)Acetate; L-Dopa; 3-(4-Hydroxyphenyl)Lactate; 3-(4-Hydroxyphenyl)Pyruvate; 3,5-Cyclic Guanosine Monophosphate; 3'-alpha,5'beta-dihydroxy-pravastatin / 3'-alpha5'beta6'beta-trihydroxy pravastatin; 3,5-Diiodo-L-Tyrosine; 3',5'-dihydrodiol-simvastatin-lactone form; (S)-3-Aminoisobutyric Acid; D-3-Amino-Isobutanoate; 3-Hydroxy Butyryl Carnitine; 3-Hydroxydodecanoylcarnitine; 3-Hydroxydecanoylcarnitine; 3-Dehydrochenodeoxychollyc acid; 7oxo-3alpha-hydroxy-5beta-cholan-24-oic acid; 3-Dehydrocholic acid; 3oxo-7alpha,12alpha-Dihydroxy-5beta-cholan-24-oic acid; 3-dehydro-Deoxycholate; 3-dehydro-Lithocholate; 3-Hydroxy-3-Methyl-Glutarate; 3-Hydroxy-Adipate; 3-Hydroxyanthranilate; 3-Hydroxyhexadecenoylcarnitine; 3-Hydroxyhexadecanoylcarnitine; 3-hydroxy R-ibuprofen; 3-hydroxy S-ibuprofen; 3-hydroxy S-ibuprofen-glucuronide; 3-Hydroxyisovaleric Acid; 3''-hydroxy-lovastatin acid form; 3-Hydroxy-2-Methylpropanoate; 3-Hydroxypropionate; 3-(3-Hydroxy-Phenyl)Propionate; 3-(3-Hydroxy-Phenyl)Propionate Hydroxy Derivative Glucuronide; 3'-S-hydroxy-pravastatin; 3'-S-hydroxy-pravastatin-tetranor; 3'-hydroxy-simvastatin-acid form; 3-alpha-iso-pravastatin; 3-Iodo-L-Tyrosine; 3-Hydroxy-Isovaleryl Carnitine; 3-Methyl-Glutaconate; 3-Methyl-Glutarate; 3-Methylhistidine; 3-Methylimidazoleacetic Acid; 3-Methyl-2-Oxobutanoate; 3-Methyl-2-Oxopentanoate; 3-Methoxy-4-Hydroxymandelate; 3-Methoxytyramine; 3-Methyl-Thio-Propionate; 3-Hydroxyoctadecadienoylcarnitine; 3-Hydroxyoctadecanoyl Carnitine; 3-Hydroxy-Octadecenoyl Carnitine; 3-hydroxy-acetaminophen; 3-Hydroxy-Glutarate; 3-Hydroxy-Sebacic Acid; 3-Hydoxy-Suberic Acid; 3-Phospho-D-Glycerate; 3-Hydroxy-Tetradecanoyl Carnitine; 3-Hydroxy Tetradecenoyl-7-Carnitine; 3-Hydroxy Trans7,10-Hexadecadienoyl Carnitine; 3-Hydroxy Trans5,8Tetradecadienoyl Carnitine; 3-Ureidoisobutyrate; 3-Uridine-5'-Monophosphate; 4-Acetamidobutanoate; 4-Aminobutanoate; 4-Aminobutanal; 4-beta-OH-gliclazide; 4-S-Glutathionyl-5,6-Dihydroxyindoline; 4-hydroxy-atorvastatin-acid / para-hydroxy-atorvastatin acid; 4-hydroxy-atorvastatin-lactone / para-hydroxy-atorvastatin lactone; 4-Hydroxybenzoate; 4-Hydroxy Debrisoquine; 4-OH-midazolam-glucuronide; 4-Hydroxyphenylacetate; Trans-4-Hydroxy-L-Proline; 4-Methyl-2-Oxopentanoate; 4-Methylpentanal; 4-Hydroxy Tolbutamide; 4-Nitrophenolate; 4-Nitrophenyl Sulfate; 4-Hydroxy-Butyrate; 4-OH-midazolam; 4-Pyridoxate; 4-(Trimethylammonio)Butanoate; 3-keto-5,6,-dihydroxy-pravastatin; 5,6-Dihydrothymine; 5,6-Dihydrouracil; 5,6-epoxy-3-alpha-iso-pravastatin; 5-Amino-2-Oxopentanoic Acid; 17Beta-Hydroxy-5Alpha-Androstan-3-One.
Boundary reactions, extracellular, leaves the system: 5Alpha-Dihydrotestosterone Glucuronide; 5Alpha-Dihydrotestosterone Sulfate; 5-Amino-4-Oxopentanoate; 5-S-Cysteinyldopamine; Pentaglutamyl Folate (Dhf); 5,8,11,14,17-Eicosapentenoic Acid; 5-Formyltetrahydrofolate; 5-Guanidino-2-Oxopentanoic Acid; 5-Hydroxy Omeprazole; 5-Hydroxyindoleacetate; 5(S)-Hydroperoxyeicosatetraenoic Acid; 5-Hydroxy-L-Tryptophan; 5-Methylthioadenosine; 5-Methyltetrahydrofolate; 5-hydroxy-fluvastatin; 5-hydroxy-fluvastatin-glucuronide; 5-Hydroxyhexanoic Acid; 5-Oxoprolinate; Pentaglutamyl Folate (Thf); 6-alpha-OH-gliclazide; 6-beta-OH-gliclazide; 6-beta-OH-gliclazide-glucuronide; 6'-beta-carboxy-simvastatin-acid form; Hexaglutamyl Folate (Dhf); 6-epipravastatin; 6'-beta-hydroxy-lovastatin lactone form; 6'-beta-hydroxy-methyl-simvastatin-acid form; 6-Hydroxymelatonin; 6'-beta-hydroxy simvastatin acid; 6-Beta-Hydroxy Testosterone; 6'-exomethylene-lovastatin-acid form; 6'-exomethylene-lovastatin lactone form; 6-hydroxy-fluvastatin; 6-hydroxy-fluvastatin-glucuronide; Hexaglutamyl Folate (Thf); 7-alpha-OH-gliclazide; 7-beta-OH-gliclazide; 7-beta-OH-gliclazide-glucuronide; 7-Dehydrochenodeoxycholic acid; 7oxo-3alpha-hydroxy-5beta-cholan-24-oic acid; 7-Dehydrocholic acid; 7-Oxodeoxycholic acid; 7oxo-3alpha,12alpha-Dihydroxy-5beta-cholan-24-oic acid; Cholesta-5,7-Dien-3Beta-Ol; Heptaglutamyl Folate (Dhf); 7-hydroxy-3-alpha-iso-pravastatin; 7-Ketolithocholate; 7-Hydroxy-Octanoate; Heptaglutamyl Folate (Thf); Fatty Acid 9-Cis-Retinol; Ammonioacetone; L-Arabinitol; D-Arabitol; Acetate; Acetoacetate; Acetaldehyde; Acetone; N-Acetyl-D-Galactosamine; Type Iiia Glycolipid; Type Iiiab; N-Acetyl-D-Glucosamine; N-Acetyl-L-Glutamate; Acetyl-Glycine; Acetylcholine; Acetylhomoserine; Acetyl Isoleucine (Chemspider Id: 9964364); N-Acetylleucine; Acetyl-L-Lysine; N-Acetyl-D-Mannosamine; acetaminophen/paracetamol; Acetaminophen glucuronide; acetaminophen-glutathione-conjugate; Sialyl-(1,3)-Sialyl-(2,6)-Galactosylgloboside; Salyl-(2,3)-Sialyl-(2,6)-Galactosylgloboside; 3',8'-LD1; Disialyl-Galactosylgloboside; N-Acetylneuraminate; Vi3Neuac-Nlc6Cer; N(2)-Acetyl-L-Ornithine; O-Acetylcarnitine; Acetyl-Threonine; N-Acetyl-Tyrosine; Adenine; Adenosine; Adenosine Diphosphate; Adipic Acid; Adenosine-5'-Diphosphate-D-Mannose; 2-Hydroxyadipic Acid; Adenosine-5'-Diphosphate-D-Ribose 2-Phosphate; Adenosine-5'-Diphosphate-Ribose; Adrenic Acid; Adrenaline; Aflatoxin B1; Agmatine; 3Alpha-Hydroxy-5Beta-Androstan-17-One; 3Alpha-Hydroxy-5Beta-Androstan-17-One 3-Glucosiduronic Acid; S-Adenosyl-L-Homocysteine; 7,8-Dihydroneopterin 3-Triphosphate; 5-Amino-1-(5-Phospho-D-Ribosyl)Imidazole-4-Carboxamide; 1-Alkyl 2-Lysoglycerol 3-Phosphocholine; 2-Oxoglutarate; D-Alanyl-D-Alanine; Alanyl-Arginyl-Cysteine; Alanyl-Arginyl-Glycine; Alanyl-Asparaginyl-Leucine; Alanyl-Glycyl-Lysine; Alanyl-Histidyl-Alanine; Alanyl-Lysine-Threonine; Aldosterone; allopurinol; Allantoin; AM19 (cyclosporine); AM1A4N (cyclosporine); AM1Ac (cyclosporine); AM1A (cyclosporine); AM1AL (cyclosporine); AM1c4N9 (cyclosporine); AM1c9 (cyclosporine); AM1c (cyclosporine); AM1c-glucuronide (cyclosporine); AM1 (cyclosporine); AM4N9 (cyclosporine); AM4N (cyclosporine); AM9 (cyclosporine); S-Adenosyl-L-Methionine; S-Adenosylmethioninamine; Adenosine Monophosphate; 19-Hydroxyandrost-4-Ene-3,17-Dione; 5Alpha-Androstane-3,17-Dione; Androst-4-Ene-3,17-Dione; Androsterone; Androsterone 3-Glucosiduronic Acid; Anthranilate; Antipyrine; Alpha-Pinene Oxide; (+)-Alpha-Pinene; (20S)-20-Hydroxypregn-4-En-3-One; Aquacob(III)Alamin; L-Arabinose; Arachidic Acid; Arachidoyl Coenzyme A; Arachidonate; O-Arachidonoyl Ethanolamine; D-Arginine; Arginyl-Alanyl-Alanine; Arginyl-Alanine-Phenylalanine; Arginyl-Alanyl-Threonine; Arginyl-Arginine; Arginyl-Arginyl-Lysine; Arginyl-Arginyl-Metheonine; Arginyl-Cystinyl-Glycine; Arginyl-Cystinyl-Serine; Arginyl-Glutamyl-Glutamate.
Boundary reactions, extracellular, leaves the system: Arginyl-Glutamyl-Proline; Arginyl-Glycyl-Glycine; Arginyl-Histidyl-Threonine; Arginyl-Leucyl-Phenylalanine; Arginyl-Lysyl-Aspartate; Arginyl-Phenylalanine-Arginine; Arginyl-Prolyl-Methionine; Arginyl-Prolyl-Threonine; Arginyl-Seryl-Serine; L-Arginosuccinic Acid; Argtyrval; Arginyl-Valyl-Cysteine; Arginyl-Valyl-Tryptophan; L-Ascorbate; Asparaginyl-Asparaginyl-Arginine; Asparaginyl-Cysteinyl-Cysteine; Asparaginyl-Methionyl-Proline; Asparaginyl-Phenylalanyl-Aspartate; Asparaginyl-Phenylalanyl-Cysteine; Asparaginyl-Tyrosyl-Glycine; Asparaginyl-Tyrosyl-Phenylalanine; Asparaginyl-Tyrosyl-Threonine; Asparaginyl-Alanyl-Arginine; Aspartyl-Asparaginyl-Glutamate; Aspartyl-Glutamate; Aspartyl-Glutamyl-Proline; Aspartyl-Glutamyl-Tryptophan; Aspartyl-Histidyl-Cysteine; Aspartyl-Histidyl-Proline; Aspartyl-Lysyl-Glutamate; Aspartyl-Lysyl-Histidine; Aspartyl-Methionyl-Aspartate; Aspartyl-Prolyl-Lysine; Aspartyl-Valyl-Asparagine; Adenosine Triphosphate; atorvastatin-acid; atorvastatin-lactone; (+)-Alpha-Tocopherol; Alpha-Tocotrienol; Beta-Glucans; N-Benzoylglycinate; (R)-3-Hydroxybutyrate; Bis(Beta-Glucosyluronate)Bilirubin; Mono(Glucosyluronic Acid)Bilirubin; Bilirubin; Biliverdin; Biocytin; Biotin; Butyrate; Beta-Tocopherol; Benzoate; Nonanoic Acid; (S)-2-Aminobutanoate; Xanthurenic Acid; Chenodeoxycholate; N-Acetylmethionine; 5Alpha-Pregnane-3,20-Dione; 13-L-Hydroperoxylinoleic Acid; 5-Hydroxyeicosatetraenoate; (5Z,9E,14Z)-(8Xi,11R,12S)-11,12-Epoxy-8-Hydroxyicosa-5,9,14-Trienoate; 2-Hydroxyestrone; 2-Methoxyestrone; 16Alpha-Hydroxyestrone; 2-Hydroxyestradiol; 2-Methoxyestradiol-17Beta; Uroporphyrin I; Coproporphyrin I; Coproporphyrin Iii; Prostaglandin J2; Lipoxin A4; Lipoxin B4; (-)-Salsolinol; Picolinic Acid; Decenoyl Carnitine; Decanoyl Carnitine; Sebacoyl Carnitine; Anandamide; Dodecanedioyl Carnitine; 2-Arachidonoylglycerol; 5,6-Epoxy-8,11,14-eicosatrienoic Acid; 8,9-Epoxyeicosatrienoic Acid; 11,12-Epoxyeicosatrienoic Acid; 14,15-Epoxy-5,8,11-Eicosatrienoic Acid; 9,10-Epoxyoctadecenoic acid (9(10)-EpOME); (9Z)-12,13-Epoxyoctadecenoic acid (12(13)-EpOME); Hexadecanedioic Acid Mono-L-Carnitine Ester; Malonyl Carnitine; Butyryl Carnitine; Succinyl Carnitine; Tiglyl Carnitine; Glutaryl Carnitine; Hexanoyl Carnitine; Adipoyl Carnitine; Octenoyl Carnitine; Octanoyl Carnitine; Suberyl Carnitine; Cholic acid-24glucuronide, CA-24G; Cholic acid 3-sulfate; N-Carbamoyl-Beta-Alaninate; 3,5-Cyclic Adenosine Monophosphate; Caproic Acid; R-carboxy ibuprofen; S-carboxy ibuprofen; S-carboxy ibuprofen glucuronide; Carnosine; Beta-Carotene; (-)-Trans-Carveol; N-Carbamoyl-L-Aspartate; Chenodeoxycholic acid-24glucuronide, CDCA-24G; Chenodeoxycholic acid-3glucuronide, CDCA-3G; Cytidine-5'-DIphosphate; Cytidine-5'-Diphosphate-Ethanolamine; Alloxan; Malonic Dialdehyde; 6-Oxo-Prostaglandin F1Alpha; 5Beta-Cholestane-3Alpha,7Alpha,12Alpha,24S,25-Pentol; N-Acetyl-L-Cysteine; 17Alpha-Hydroxypregnenolone Sulfate; Homocysteine Thiolactone; 11-Dehydrothromboxane B2; N-Acetyl-L-Asparagine; 9-Cis-Retinoate; 5-Hydroxytryptophol; 3'-Carboxy-Alpha-Chromanol; Gama-Carboxyethyl-Hydroxychroman; Spermine Monoaldehyde; Spermine Dialdehyde; Spermidine Monoaldehyde 1; Spermidine Monoaldehyde 2; Spermidine Dialdehyde; Cyanosulfurous Acid Anion; 4-Hydroxy-2-Nonenal; 3-Methylcrotonoylglycine; Beta-Hydroxy-Beta-Methylbutyrate; 9,10-Hydroxyoctadec-12(Z)-Enoate; 12,13-Hydroxyoctadec-9(Z)-Enoate; 6,7-Dihydroxy-1,2,3,4-Tetrahydroisoquinoline; 3-O-Methyldopa; 5Alpha-Androstane-3Alpha,17Beta-Diol; Allopregnanolone; 3-Oxodocosanoyl Coenzyme A; 6-Trans-Leukotriene B4 (5S,12R-Dihydroxy-6E,8E,10E,14Z-Eicosatetraenoic Acid); 11-Cis-Eicosenoate; 15-Hydroxy-(8Z,11Z,13E)-Eicosatrienoate; Quinonoid Dihydrobiopterin; Maltononaose; Maltodecaose; Beta-Casomorphin; Neocasomorphin; Apelin-13.
Boundary reactions, extracellular, leaves the system: O-Methylhippurate; Hypochlorous Acid; Beta-Casomorphin (1-6); Neocasomorphin (1-5); Apelin (1-12); 15-Deoxy-Prostaglandin J2; Nitryl Chloride; N-Methylsalsolinol; Isovalerylglycine; Isobutyrylglycine; 2-Methylbutyrylglycine; 5-S-Glutathionyl-Dopamine; 21-Hydroxyallopregnanolone; 15-Deoxy-Pgd2; 1,2-Dehydrosalsolinol; Peroxynitrite; Kinetensin; Kinetensin 1-3; Kinetensin 1-7; Kinetensin 1-8; Kinetensin 4-8; Neuromedin N; Neuromedin N (1-4); Alpha-Cehc-Glucuronide; Gama-Cehc-Glucuronide; N-Acetyl-Seryl-Aspartyl-Lysyl-Proline; N-Acetyl-Seryl-Aspartate; Lysyl-Proline; Androsterone Sulfate; 5-Methoxytryptophol; 5,12,20-Trihete; 15R-Hydroxy-5Z,8Z,11Z,13E,17Z-Eicosapentaenoic Acid; 15(S)-(15R)-15-Hydroxyeicosa-5Z,8Z,11Z,13E,17Z-Pentaenoate; Leukotriene B5; (+-)-5-Hydroxy-6E,8Z,11Z,14Z,17Z-Eicosapentaenoic Acid; 18R-Hydroxy-5Z,8Z,11Z,14Z,16E-Eicosapentaenoic Acid; 5,15-Dihydroxyeicosatetraenoic Acid; 14,15-Dihete; L-Cysteinylglycine; Choline; Cholate; Choline Phosphate; Cholesterol; Cholesterol Sulfate; Chitin; Citrate; L-Citrulline; Docosapentaenoic Acid; Cytidine 5'-Monophosphate; Cytidine-5'-Monophosphate-N-Acetyl-Beta-Neuraminate; Coenzyme A; Cocaine; Coprostanol; Core 4; Core 5; Core 7; Core 8; Cortisone; Coumarin; Creatine; carboxy-gliclazide; N-Acylsphingosine; Ceramide 1-Phosphate; L-Carnitine; Creatinine; Cortisol; Corticosterone; Cervonic Acid, C22:6 N-3; cerivastatin; cerivastatin-M1; cerivastatin-M23; cerivastatin-M24; cyclosporine; cyclosporine-sulphate; Cytosine; Chondroitin Sulfate A (GalNac4S-Glca) Proteoglycan; Chondroitin Sulfate B / Dermatan Sulfate (Idoa2S-GalNac4S) Proteoglycan; Chondroitin Sulfate C (GalNac6S-Glca) Proteoglycan; Chondroitin Sulfate D (GlcNac6S-Glca2S) Proteoglycan; Chondroitin Sulfate E (GalNac4,6Dis-Glca) Proteoglycan; Cytidine-5'-Triphosphate; Hydrogen Cyanide; Cyanate; cysteine-conjugate-acetaminophen; Cysteamine; Cystyl-Asparaginyl-Methionine; Cystyl-Aspartyl-Phenylalanine; Cystyl-Cysteine; Cystyl-Glutaminyl-Methionine; Cystyl-Glutamyl-Histidine; Cystyl-Glutamyl-Tryptophan; Cystyl-Leucyl-Threonine; Cystyl-Seryl-Methionine; L-Cystathionine; Cystyl-Tyrosyl-Asparagine; Cytidine; 2-Deoxyadenosine; Diglyceride; Deoxycholic acid-24glucuronide, CDA-24G; Deoxycholic acid-3glucuronide, CDA-3G; Deoxycholic acid 3-sulfate; Deoxycholate; Deoxycytidylic Acid; (4Z,7Z,10Z,13Z,16Z)-Docosa-4,7,10,13,16-Pentaenoic Acid; Deoxycytidine; Dodecanoic Acid; Dodecenoyl Carnitine; Lauroyl Carnitine; Debrisoquine; Decadienoyl Carnitine; deoxy-fluvastatin-dinor; N-desisopropyl-fluvastatin; Glycochenodeoxycholate; Dgmp; Deoxyguanosine; Deoxyguanosine-5'-Triphosphate; Glycerone; Dihydroxyacetone Phosphate; 6,7-Dihydrobiopterin; 3Alpha,7Alpha-Dihydroxy-5Beta-Cholestanate; Dehydroascorbide; 3Beta-Hydroxyandrost-5-En-17-One; 3Beta-Hydroxyandrost-5-En-17-One 3-Sulfate; 7,8-Dihydrofolate; dehydro-gliclazide; C12:0-Ethanolamide, Didecanoyl Ethanolamide; Digalactosylceramidesulfate; Dihomo-Gamma-Linolenoyl Ethanolamide; Deoxyinosine; Deoxyinosine-5'-Triphosphate; Dihomo-Gamma-Linolenate; Demethylated Antipyrine; N,N-Dimethylglycine; 2,6 Dimethylheptanoyl Carnitine; 13-Docosenoate; Docosahexaenoyl Ethanolamide; Docosanoic Acid; Docosanedioicacid; Docosatetraenoyl Ethanolamide (22:4, Delta 7, 10, 13, 16); Dodecanedioic Acid; Dolichol, Human Liver Homolog; Dopamine; Dopamine-3-O-Glucuronide; Dopamine-4-O-Glucuronide; Dopamine 4-O-Sulphate; Dopamine 3-O-Sulfate; Dephospho Coenzyme A; 2-Deoxy-D-Ribose; Desmosterol; desacyl dehydro-pravastatin.
Boundary reactions, extracellular, leaves the system: Disialyl-T Antigen; Deoxythymidine-5'-Diphosphate; Deoxythymidine-5'-Phosphate; Deoxythymidine-5'-Triphosphate; Deoxyuridine; Phosphorylase-Limit Dextrin (Glycogenin-1,6{4[1,4-Glc], 4[1,4-Glc]}); Aflatoxin B1 Exo-8,9-Epoxide; 16Alpha-Hydroxydehydroepiandrosterone; Ebastine; Hydroxylated Ebastine; Ecgoninium Methyl Ester; Trans,Cis,Cis-2,11,14-Eicosatrienoic Acid; Omega-3-Arachidonic Acid; (9E)-Octadecenoic Acid; Elaidic carnitine; 31-O-Desmethyl,19-Hydroxy,37, 39-Epoxy-tacrolimus; Estradiol; 17Beta-Estradiol 3-Glucosiduronic Acid; Estriol; 16-Glucuronide-Estriol; Estrone; Estrone 3-Glucosiduronic Acid; Estrone 3-Sulfate; Ethanolamine; Ethanolamine Phosphate; Ethylmalonic Acid; Ethanol; F1Alpha; Flavin Adenine Dinucleotide Oxidized; Formaldehyde; D-Fructose 1,6-Bisphosphate; Iron (Fe3+); Flavin Mononucleotide; Formyl-N-Acetyl-5-Methoxykynurenamine; Folate; Formate; N-Formimidoyl-L-Glutamate; D-Fructose; L-Fucose; Iii3Fuc-Nlc6Cer; Lea Glycolipid; (Gal)2 (GalNac)1 (Glc)1 (GlcNac)1 (LFuc)2 (Cer)1; Iv3-A-Neuac,Iii3-A-Fuc-Nlc4Cer; Iv3-A-Neu5Ac,Iii4-A-Fuc-Lc4Cer; Ley Glycolipid; V3Fuc,Iii3Fuc-Nlc6Cer; (Gal)4 (Glc)1 (GlcNac)3 (LFuc)3 (Cer)1; (Gal)3 (Glc)1 (GlcNac)2 (LFuc)3 (Cer)1; Leb Glycolipid; Lacto-N-Fucopentaosyl Iii Ceramide; (Gal)3 (Glc)1 (GlcNac)1 (LFuc)2 (Cer)1; Fucosyl Galactosylgloboside; Fumarate; fluvastatin; des-isopropyl-dihydro-fluvastatin-tetranor; des-isopropyl-dihydro-fluvastatin-tetranor-glucuronide; D-Glucose 1-Phosphate; Glycerophosphocholine; D-Galactose; Gal-GlcNac-Gal Globoside; D-Galactosamine; (Gal)3 (Glc)1 (GlcNac)1 (LFuc)1 (Cer)1; (Gal)4 (Glc)1 (GlcNac)2 (LFuc)1 (Cer)1; (Gal)6 (Glc)1 (GlcNac)3 (LFuc)2 (Cer)1; Gal-Gal-Gal-Gal-Gal-Glc-Cer; D-Galactosyl-N-Acylsphingosine; Galactitol; D-Glucosamine; Globoside; Glycocholic acid 3-sulfate; Glycochenodeoxycholic acid 3-sulfate; Glycocholate; N-Acetylneuraminosyl-D-Galactosyl-N-Acetyl-D-Galactosaminyl-(N-Acetylneuraminosyl)-D-Galactosyl-D-Glucosylceramide Dianion; Gd1Beta; Gd1C; GalNac-Beta1->4(Neuac-Alpha2->8Neuac2->3)Gal-Beta1->4Glc-Beta1->1'Cer; Gd3; Glycodeoxycholic acid 3-sulfate; Guanosine-5'-Diphosphate; glucuronide-conjugate of 3-methoxy-acetaminophen; D-Gluconate; D-Glucarate; D-Glucuronate; Beta Glucan-Glycocholate Complex; Glutaminyl-Asparaginyl-Glutamine; Glutaminyl-Histidyl-Histidine; Glutaminyl-Histidyl-Lysine; Glutaminyl-Lysyl-Lysine; Glutaminyl-Lysyl-Tryptophan; Glutaminyl-Prolyl-Glutamate; Glutaminyl-Tryptophanyl-Glutamate; Glutaminyl-Tyrosyl-Leucine; Beta Glucan-Taurocholic Acid Complex; Beta Glucan-Taurodeoxycholic Acid Complex; 5-L-Glutamyl-L-Alanine; Glutaminyl-Arginyl-Leucine; Glutaminyl-Asparaginyl-Leucine; Gamma-L-Glutamyl-L-Cysteine; Glutamyl-Glutamate; Glutamyl-Isoleucyl-Lysine; Glutamyl-Leucine; Glutamyl-Methionine; Glutamyl-Methioninyl-Histidine; D-Glucosyl-N-Acylsphingosine; Glutaconate; Glutamyl-Threonine; Glutamyl-Threonyl-Lysine; Glutamyl-Tryptophanyl-Alanine; Glyoxylate; D-Glyceraldehyde; Glycine Betaine; Glycerol; D-Glycerate; (S)-Glycerate; Glycerol 2-Phosphate; Glycerol 3-Phosphate; Glycolate; Glycyl-Glycine; Glycogen, Structure 2 (Glycogenin-1,6-{7[1,4-Glc], 4[1,4-Glc]}); Glycogen, Structure 4 (Glycogenin-1,6-{2[1,4-Glc], [1,4-Glc]}); Glycogen, Structure 5 (Glycogenin-2[1,4-Glc]); Glycyl-Histidyl-Asparagine; Glycyl-Histidyl-Lysine; Glycylleucine; Glycyl-Lysyl-Cysteine; Glycyl-Lysyl-Phenylalanine; Glycyl-Phenylalanine; Glycylproline; Glycylsarcosine; Glycyl-Tyrosyl-Lysine; Glycyl-Valyl-Histidine; Gliclazide; Alpha-N-Acetylneuraminosyl-(2->3)-Beta-D-Galactosyl-(1->4)-Beta-D-Glucosylceramide; Guanosine-5'-Monophosphate; GlcNac-Alpha-1,4-Core 1; GlcNac-Alpha-1,4-Core 2; Gp1C; Gp1C Alpha; Glycophosphatidylinositol (Gpi) Signal Sequence (C-Terminal Peptide); Gq1B; Gq1Balpha; Guanosine; Gt1A; glucuronide-thiomethyl-acetaminophen conjugate; Glutathione Disulfide (Oxidized Glutathione); Reduced Glutathione; Guanosine-5'-Triphosphate; Guanine; Guanidinoacetic Acid; Glycoursodeoxycholic acid 3-sulfate.

Subsystem: Exchange/demand reaction